De Novo Triacylglycerol Biosynthesis TG(a-25:0/13:0/i-17:0) (SMP0110703, PW111746)

Organism: Bos taurus
Category: Metabolic
Propagated by homology from PW039719

Steps:
1. NADH + Dihydroxyacetone phosphate + Hydrogen Ion => NAD + Glycerol 3-phosphate; catalysed by Glycerol-3-phosphate dehydrogenase [NAD(+)], cytoplasmic (GPD1)
2. Anteisopentacosanoyl-CoA + Glycerol 3-phosphate => Coenzyme A + LPA(a-25:0/0:0); catalysed by Dihydroxyacetone phosphate acyltransferase (GNPAT)
3. Transport: LPA(a-25:0/0:0) [Mitochondrial Outer Membrane] => LPA(a-25:0/0:0) [Endoplasmic Reticulum Membrane]
4. LPA(a-25:0/0:0) + Tridecanoyl-CoA => Coenzyme A + PA(a-25:0/13:0); catalysed by 1-acyl-sn-glycerol-3-phosphate acyltransferase alpha (AGPAT1)
5. PA(a-25:0/13:0) + Water => DG(a-25:0/13:0/0:0) + Phosphate; catalysed by Lipin 1 (LPIN1)
6. Isoheptadecanoyl-CoA + DG(a-25:0/13:0/0:0) => Coenzyme A + TG(a-25:0/13:0/i-17:0); catalysed by Diacylglycerol O-acyltransferase 1 (DGAT1)

Linked pathways:
Glycolysis via Dihydroxyacetone phosphate

Proteins:
Glycerol-3-phosphate dehydrogenase [NAD(+)], cytoplasmic (GPD1, Q5EA88); Dihydroxyacetone phosphate acyltransferase (GNPAT, A4IF87); Lipin 1 (LPIN1, E1BPE8); Diacylglycerol O-acyltransferase 1 (DGAT1, Q8MK44); 1-acyl-sn-glycerol-3-phosphate acyltransferase alpha (AGPAT1, Q95JH2)

Metabolites:
Anteisopentacosanoyl-CoA; Coenzyme A; DG(a-25:0/13:0/0:0); Dihydroxyacetone phosphate; Glycerol 3-phosphate; Hydrogen Ion; Isoheptadecanoyl-CoA; LPA(a-25:0/0:0); NAD; NADH; PA(a-25:0/13:0); Phosphate; TG(a-25:0/13:0/i-17:0); Tridecanoyl-CoA; Water

Summary:
A triglyceride (TG, triacylglycerol, TAG, or triacylglyceride) is an ester derived from glycerol and three fatty acids. Triglycerides are the main constituents of body fat in humans and other animals, as well as vegetable fat. They are also present in the blood to enable the bidirectional transference of adipose fat and blood glucose from the liver, and are a major component of human skin oils (Wikipedia). De novo biosynthesis of triglycerides is also known as the phosphatidic acid pathway, and it is mainly associated with the liver and adipose tissue. All membrane-localized enzymes are coloured dark green in the image. First, dihydroxyacetone phosphate (or glycerone phosphate) from glycolysis is used by the cytosolic enzyme glycerol-3-phosphate dehydrogenase [NAD(+)] to synthesize sn-glycerol 3-phosphate. Second, the mitochondrial outer membrane enzyme glycerol-3-phosphate acyltransferase esterifies an acyl-group to the sn-1 position of sn-glycerol 3-phosphate to form 1-acyl-sn-glycerol 3-phosphate (lysophosphatidic acid or LPA). The next three steps are localized to the endoplasmic reticulum membrane. The enzyme 1-acyl-sn-glycerol-3-phosphate acyltransferase converts LPA into phosphatidic acid (1,2-diacyl-sn-glycerol 3-phosphate) by esterifying an acyl-group to the sn-2 position of the glycerol backbone. Next, magnesium-dependent phosphatidate phosphatase catalyzes the conversion of phosphatidic acid into diacylglycerol. Last, the enzyme diacylglycerol O-acyltransferase synthesizes triacylglycerol from diacylglycerol and a fatty acyl-CoA.

References:
PMID 8944226